Model Exported from COBRA Toolbox (emilpaulitz/PCM): MetaCyc:TCA cycle II (plants and fungi)
Organism: an organism or community that the file does not name
8 reactions and 2 genes.

1. 2-oxoglutarate:NAD+ 2-oxidoreductase (CoA-succinylating); (R08549), EC 1.2.1.105
   alpha-Ketoglutarate, 2-Oxoglutarate + CoA + NAD+ + 0.44804 prot_standard => NADH + Succinyl-CoA + CO2, carbon dioxide  (chloroplast)
   Note: Evidence and GPR from Uniprot or BRENDA

2. (S)-malate:NAD+ oxidoreductase (R00342), EC 1.1.1.37
   Malate + NAD+ + 0.00206286 prot_G00851 => NADH + Oxaloacetate + H+, proton  (chloroplast)
   Genes: ATAre_6_3G42870

3. (S)-malate:NAD+ oxidoreductase (reversible) (R00342_REV), EC 1.1.1.37
   NADH + Oxaloacetate + H+, proton + 0.0021426 prot_G00851 => Malate + NAD+  (chloroplast)
   Genes: ATAre_6_3G42870

4. (S)-malate hydro-lyase (fumarate-forming) (R01082), EC 4.2.1.2
   Malate + 0.44804 prot_standard => H2O, water + Fumarate  (chloroplast)
   Note: Imported from aragem model, gpr from Uniprot

5. acetyl-CoA:oxaloacetate C-acetyltransferase (thioester-hydrolysing) (R00351), EC 2.3.3.1, 2.3.3.3, 2.3.3.5, 2.3.3.16
   H2O, water + [FA0705] CoA 2:0 [Acetyl coenzyme A] + Oxaloacetate + 0.44804 prot_standard => H+, proton + Citrate + CoA  (chloroplast)

6. citrate hydro-lyase (cis-aconitate-forming) (R01325), EC 4.2.1.3
   Citrate + 4.7337 prot_G00498 => H2O, water + cis-Aconitate  (chloroplast)
   Genes: ATAre_6_2G13640

7. (S)-malate hydro-lyase (fumarate-forming) (reversible) (R01082_REV), EC 4.2.1.2
   H2O, water + Fumarate + 0.44804 prot_standard => Malate  (chloroplast)
   Note: Imported from aragem model, gpr from Uniprot

8. citrate hydro-lyase (cis-aconitate-forming) (reversible) (R01325_REV), EC 4.2.1.3
   H2O, water + cis-Aconitate + 4.82473 prot_G00498 => Citrate  (chloroplast)
   Genes: ATAre_6_2G13640